One subsystem of Path2Models BMID000000142391, a genome-scale metabolic model of Carnobacterium maltaromaticum LMA28: 15 reactions and 17 genes.
The model assigns no subsystems; reactions are grouped by the KEGG pathway of their KEGG reaction, so a group may be only a fragment of its pathway. Arrows are two-way because the pipeline did not curate directions.

1. sn-Glycero-3-phosphoethanolamine glycerophosphohydrolase, EC 3.1.4.2, 3.1.4.46
   H2O + sn-glycero-3-phosphoethanolamine zwitterion <=> H(+) + ethanolamine + sn-glycerol 3-phosphate(2-)  (intracellular)
   Genes: BN424_2148 or BN424_3313 or BN424_3314 or BN424_670
   KEGG R01470

2. ethanolamine ammonia-lyase (acetaldehyde-forming), EC 4.3.1.7
   NH4(+) + acetaldehyde <=> ethanolamine  (intracellular)
   Genes: BN424_449 or BN424_450 or BN424_451
   KEGG R00749

3. acyl-CoA:sn-glycerol-3-phosphate 1-O-acyltransferase, EC 2.3.1.15
   CoA + 1-acyl-sn-glycerol 3-phosphate <=> acyl-CoA + sn-glycerol 3-phosphate(2-)  (intracellular)
   Genes: BN424_1543 or BN424_1684
   KEGG R00851

4. acyl-CoA:1-acyl-sn-glycerol-3-phosphate 2-O-acyltransferase, EC 2.3.1.51
   a 1,2-diacylglycerol-3-phosphate + CoA <=> 1-acyl-sn-glycerol 3-phosphate + acyl-CoA  (intracellular)
   Genes: BN424_2047
   KEGG R02241

5. sn-Glycerol-3-phosphate:NAD+ 2-oxidoreductase, EC 1.1.1.261, 1.1.1.8, 1.1.1.94
   H(+) + NADH(2-) + glycerone phosphate <=> sn-glycerol 3-phosphate(2-) + NAD(+)  (intracellular)
   Genes: BN424_2862
   KEGG R00842

6. sn-Glycerol-3-phosphate:NADP+ 2-oxidoreductase, EC 1.1.1.261, 1.1.1.94
   H(+) + NADPH + glycerone phosphate <=> NADP(+) + sn-glycerol 3-phosphate(2-)  (intracellular)
   Genes: BN424_2862
   KEGG R00844

7. sn-Glycerol-3-phosphate:(acceptor) 2-oxidoreductase, EC 1.1.5.3, 1.1.99.5
   H(+) + sn-glycerol 3-phosphate(2-) + FAD <=> H(+) + FADH2 + glycerone phosphate  (intracellular)
   Genes: BN424_1107
   KEGG R00848

8. sn-Glycero-3-phosphocholine glycerophosphohydrolase, EC 3.1.4.2, 3.1.4.46
   H2O + L-alpha-glycerophosphocholine <=> H(+) + sn-glycerol 3-phosphate(2-) + choline  (intracellular)
   Genes: BN424_2148 or BN424_3313 or BN424_3314 or BN424_670
   KEGG R01030

9. CDP-diacylglycerol:sn-glycerol-3-phosphate 3-phosphatidyltransferase, EC 2.7.8.5
   H(+) + CMP + 3-(3-sn-phosphatidyl)-sn-glycerol 1-phosphate <=> a CDP-diacylglycerol + sn-glycerol 3-phosphate(2-)  (intracellular)
   Genes: BN424_2208
   KEGG R01801

10. CTP:phosphatidate cytidyltransferase, EC 2.7.7.41
   H(+) + diphosphate(3-) + a CDP-diacylglycerol <=> H(+) + a 1,2-diacylglycerol-3-phosphate + CTP(3-)  (intracellular)
   Genes: BN424_2028
   KEGG R01799

11. ATP:1,2-diacylglycerol 3-phosphotransferase, EC 2.7.1.107
   H(+) + a 1,2-diacylglycerol-3-phosphate + ADP <=> ATP + 1,2-diacyl-sn-glycerol  (intracellular)
   Genes: BN424_1854
   KEGG R02240

12. 1,2-diacyl-sn-glycerol 3-phosphate phosphohydrolase, EC 3.1.3.4, 3.1.3.81
   1,2-diacyl-sn-glycerol + phosphate <=> a 1,2-diacylglycerol-3-phosphate + H2O  (intracellular)
   Genes: BN424_1854
   KEGG R02239

13. CTP:1,2-diacyl-sn-glycerol 3-phosphotransferase, EC 2.7.1.174
   H(+) + a 1,2-diacylglycerol-3-phosphate + CDP <=> 1,2-diacyl-sn-glycerol + CTP(3-)  (intracellular)
   Genes: BN424_1854
   KEGG R09944

14. CDP-diacylglycerol:phosphatidylglycerol 3-phosphatidyltransferase, EC 2.7.8.-, 2.7.8.5
   H(+) + CMP + a cardiolipin <=> a CDP-diacylglycerol + sn-glycerol 3-phosphate(2-)  (intracellular)
   Genes: BN424_1514 or BN424_2399
   KEGG R02030

15. R07390, EC 2.7.8.-
   alditol + a cardiolipin <=> 2 sn-glycerol 3-phosphate(2-)  (intracellular)
   Genes: BN424_1514 or BN424_2399
   KEGG R07390

Genes: BN424_2047, BN424_1543, BN424_1684, BN424_1854, BN424_2148, BN424_3313, BN424_3314, BN424_670, BN424_2862, BN424_1107, BN424_449, BN424_450, BN424_451, BN424_2028, BN424_2208, BN424_1514, BN424_2399

Subsystem: Glycerophospholipid metabolism